Methionine and cysteine metabolism in Prevotella disiens JCM 6334
Subsystem of AGORA2 Prevotella disiens JCM 6334, a genome-scale metabolic model of Prevotella disiens JCM 6334, version 2.01. It holds 6 reactions and 6 genes.
Reactions are grouped by the subsystem they have in other AGORA2 strains.

- S-Adenosyl-L-homocysteine + H2O <=> Adenine + S-Ribosyl-L-homocysteine in the cytoplasm. S-adenosylhomocysteine nucleosidase reversible (EC 3.2.2.9), encoded by g.208292.CDS.1571 and g.208292.CDS.1571. MetaNetX MNXR579.
- S-Ribosyl-L-homocysteine => 4,5-dihydroxy-2,3-pentanedione + L-homocysteine in the cytoplasm. S-ribosylhomocysteine cleavage enzyme (EC 4.4.1.21), encoded by g.208292.CDS.1213. MetaNetX MNXR4623.
- L-Methionine Sulfoxide + Reduced thioredoxin <=> H2O + L-methionine + Oxidized thioredoxin in the cytoplasm. L-methionine-S-oxide reductase, reversible (EC 1.8.4.13, 1.8.4.14), encoded by g.208292.CDS.1673. MetaNetX MNXR83306.
- ATP + H2O + L-methionine => S-Adenosyl-L-methionine + phosphate + Diphosphate in the cytoplasm. Methionine Adenosyltransferase (EC 2.5.1.6), encoded by g.208292.CDS.252. Rhea 21083; KEGG R00177; MetaNetX MNXR101407.
- Acetyl-CoA + L-serine => O-Acetyl-L-serine + CoA in the cytoplasm. Serine acetyltransferase (EC 2.3.1.30), encoded by g.208292.CDS.607. MetaNetX MNXR4808.
- L-serine => Ammonium + Pyruvate in the cytoplasm. L-Serine Ammonia-Lyase Ec:4.3.1.17, encoded by g.208292.CDS.1144. MetaNetX MNXR84190.